One subsystem of blankName (saracardoso/Metabolic_Models), a genome-scale metabolic model of Homo sapiens: 104 reactions and 138 genes.

1. MAR03998, EC 3.6.1.5, 3.6.1.6
   ADP + H2O -> AMP + H+ + Pi  (cytosol)
   Genes: ENTPD2 or ENTPD1 or ENTPD3 or CANT1 or ENTPD5 or ENTPD8 or ENTPD4 or ENTPD6
   Evidence: PMID 11278936
   Rhea 61437, 61436; KEGG R00122; MetaNetX MNXR96129 Closed in the default model.

2. MAR04000, EC 4.6.1.1, 4.6.1.2
   ATP -> cAMP + PPi  (cytosol)
   Genes: (GUCY1B1 and GUCY1A1) or GUCY2C or ADCY2 or GUCY2F or ADCY7 or ADCY4 or GUCY2D or ADCY3 or ADCY10 or GUCY1A2 or ADCY8 or NPR2 or ADCY9 or ADCY1 or NPR1 or ADCY5 or ADCY6
   Evidence: PMID 10966920, 15659711
   KEGG R00089; MetaNetX MNXR95444

3. MAR04014, EC 3.1.4.17
   cAMP + H2O -> AMP + H+  (cytosol)
   Genes: PDE4A or PDE8A or PDE6C or PDE4C or PDE10A or PDE8B or PDE4D or PDE1A or PDE1B or PDE11A or PDE6A or PDE6B or IL18BP or PDE5A or PDE6H or PDE3B or PDE1C or PDE6D or PDE9A or PDE7B or PDE3A or PDE4B or PDE6G or PDE2A or PDE7A
   Evidence: PMID 10441464, 11368177, 14604994, 17324123, 3007144
   KEGG R00191; MetaNetX MNXR95886 Closed in the default model.

4. MAR04002, EC 2.7.4.3
   2 ADP -> AMP + ATP  (cytosol)
   Genes: AK2 or AK6 or AK1 or AK7 or AK3 or AK5 or AK9 or AK4 or AK8 or TAF9
   Evidence: PMID 16798851, 1969292, 211388, 6182143, 6244157
   Rhea 12976, 12973; KEGG R00127; MetaNetX MNXR95450 Closed in the default model.

5. MAR04004, EC 2.7.4.3
   2 ADP -> AMP + ATP  (mitochondria)
   Genes: AK2 or AK6 or AK1 or AK7 or AK3 or AK5 or AK9 or AK4 or AK8 or TAF9
   Evidence: PMID 16798851, 1969292, 211388, 6182143, 6244157
   Rhea 12976, 12973; KEGG R00127; MetaNetX MNXR95450 Closed in the default model.

6. MAR04010, EC 3.1.3.5
   AMP + H2O -> adenosine + Pi  (cytosol)
   Genes: ACP3 or NT5C2 or NT5C1A or NT5C3A or NT5C or NT5E or NT5C3B or RBAK or NT5C1B or NT5M or NT5C1B-RDH14
   Evidence: PMID 1550832
   Rhea 29376, 29375; KEGG R00183; MetaNetX MNXR102037 Closed in the default model.

7. MAR04012, EC 2.7.1.20, 2.7.1.74
   adenosine + ATP -> ADP + AMP + H+  (cytosol)
   Genes: ADK or DCK
   Evidence: PMID 132087, 3030413, 6315069
   Rhea 20825, 20824; KEGG R00185; MetaNetX MNXR95456

8. MAR04481, EC 3.5.4.4
   adenosine + H2O -> inosine + NH3  (cytosol)
   Genes: ADA2 or ADA
   Evidence: PMID 15016824
   KEGG R01560; MetaNetX MNXR95432

9. MAR04574, EC 2.4.2.1
   inosine + Pi <-> hypoxanthine + ribose-1-phosphate  (cytosol)
   Genes: PNP
   Evidence: PMID 2301, 37803
   KEGG R01863; MetaNetX MNXR103347

10. MAR04418, EC 2.4.2.8
   IMP + PPi <-> hypoxanthine + PRPP  (cytosol)
   Genes: HPRT1
   Evidence: PMID 16861950
   KEGG R01132; MetaNetX MNXR100752

11. MAR04519, EC 1.17.1.4
   H2O + hypoxanthine + NAD+ -> H+ + NADH + xanthine  (cytosol)
   Genes: XDH
   Evidence: PMID 2713424, 8248161
   Rhea 24671, 24670; KEGG R01768; MetaNetX MNXR100747 Closed in the default model.

12. MAR04646, EC 1.17.1.4
   H2O + NAD+ + xanthine -> H+ + NADH + urate  (cytosol)
   Genes: XDH
   Evidence: PMID 11246119, 12632927
   Rhea 16670, 16669; KEGG R02103; MetaNetX MNXR105225 Closed in the default model.

13. MAR06602, EC 1.11.1.7
   H2O2 + urate -> alloxan + 2 H+ + urea  (cytosol)
   Genes: PRDX6 or EPX or PXDN or PXDNL or LPO
   Evidence: PMID 10600166
   MetaNetX MNXR103755 Closed in the default model.

14. MAR06611, EC 1.7.3.3
   H2O + O2 + urate <-> 5-hydroxyisourate + H2O2  (cytosol)
   Rhea 21371, 21368; KEGG R02106; MetaNetX MNXR105144

15. MAR06610
   5-hydroxyisourate + H2O -> allantoin + CO2  (cytosol)
   Evidence: PMID 8248161, 11342423

16. RE2591C, EC 2.5.1.18
   urate -> H+ + urate radical  (cytosol)
   Evidence: PMID 8325534 Closed in the default model.

17. MAR06605
   H2O + urate radical -> hydroxide + urate  (cytosol)
   Evidence: PMID 8325534 Closed in the default model.

18. MAR06606
   ascorbate + urate radical -> monodehydroascorbate + urate  (cytosol)
   Evidence: PMID 8325534 Closed in the default model.

19. MAR06607
   H2O + urate radical -> hydroxyl radical + urate  (cytosol) Closed in the default model.

20. MAR04649, EC 1.17.3.2
   H2O + O2 + xanthine -> H2O2 + urate  (cytosol)
   Genes: XDH
   Evidence: PMID 16087479, 1643670, 16756494, 18600557, 8343533
   Rhea 21133, 21132; KEGG R02107; MetaNetX MNXR105228

21. MAR04663, EC 2.4.2.1
   Pi + xanthosine <-> ribose-1-phosphate + xanthine  (cytosol)
   Genes: PNP
   Evidence: PMID 2301, 37803
   KEGG R02297; MetaNetX MNXR103349

22. MAR04651, EC 2.4.2.15, 2.4.2.1
   guanosine + Pi <-> guanine + ribose-1-phosphate  (cytosol)
   Genes: PNP
   Evidence: PMID 2301, 37803
   KEGG R02147; MetaNetX MNXR103345

23. MAR04452, EC 2.4.2.8
   GMP + PPi <-> guanine + PRPP  (cytosol)
   Genes: HPRT1
   Evidence: PMID 15178494, 17081813, 7402756
   KEGG R01229; MetaNetX MNXR100409

24. MAR04518, EC 3.5.4.3
   guanine + H2O -> NH3 + xanthine  (cytosol)
   Genes: GDA
   Evidence: PMID 10348987, 14342518, 16742482, 4821397, 4822729, 950009
   KEGG R01676; MetaNetX MNXR100464 Closed in the default model.

25. MAR04664, EC 2.4.2.22
   PRPP + xanthine -> PPi + xanthosine-5-phosphate  (cytosol)
   Genes: HPRT1
   KEGG R02142

26. MAR04046, EC 6.3.5.2
   ATP + glutamine + H2O + xanthosine-5-phosphate -> AMP + glutamate + GMP + 2 H+ + PPi  (cytosol)
   Genes: GMPS
   Evidence: PMID 3436958, 6260205, 8089153
   Rhea 11681, 11680; KEGG R01231; MetaNetX MNXR100384

27. MAR04020, EC 2.7.4.8
   ADP + GDP <-> ATP + GMP  (cytosol)
   Genes: GUK1
   Evidence: PMID 8663313
   Rhea 20783, 20780; KEGG R00332; MetaNetX MNXR100144

28. MAR04419, EC 1.7.1.7
   GMP + H+ + NADPH -> IMP + NADP+ + NH3  (cytosol)
   Genes: GMPR2 or GMPR
   Evidence: PMID 12009299, 12669231
   KEGG R01134; MetaNetX MNXR100382 Closed in the default model.

29. MAR04038, EC 3.5.4.10
   FAICAR <-> H2O + IMP  (cytosol)
   Genes: ATIC
   Evidence: PMID 8567683, 9332377
   KEGG R01127; MetaNetX MNXR100783

30. MAR04040, EC 1.1.1.205
   H2O + IMP + NAD+ -> H+ + NADH + xanthosine-5-phosphate  (cytosol)
   Genes: IMPDH1 or IMPDH2
   Evidence: PMID 4371273
   KEGG R01130; MetaNetX MNXR100830

31. MAR04453, EC 6.3.4.1
   ATP + NH3 + xanthosine-5-phosphate -> AMP + GMP + H+ + PPi  (cytosol)
   Genes: GMPS
   Evidence: PMID 6260205, 6698284, 7559506, 7706277, 8089153
   KEGG R01230; MetaNetX MNXR100383

32. MAR04449, EC 3.1.3.5
   GMP + H2O -> guanosine + Pi  (cytosol)
   Genes: ACP3 or NT5C2 or NT5C1A or NT5C3A or NT5C or NT5E or NT5C3B or RBAK or NT5C1B or NT5M or NT5C1B-RDH14
   Evidence: PMID 10899995
   Rhea 27715, 27714; KEGG R01227; MetaNetX MNXR100381 Closed in the default model.

33. MAR04705, EC 3.1.3.5
   H2O + xanthosine-5-phosphate -> Pi + xanthosine  (cytosol)
   Genes: ACP3 or NT5C2 or NT5C1A or NT5C3A or NT5C or NT5E or NT5C3B or RBAK or NT5C1B or NT5M or NT5C1B-RDH14
   Evidence: PMID 11690631, 17405878, 6284244, 7999131
   KEGG R02719; MetaNetX MNXR102029

34. MAR04042, EC 6.3.4.4
   aspartate + GTP + IMP -> adenylosuccinate + GDP + 2 H+ + Pi  (cytosol)
   Genes: ADSS2 or ADSS1
   Evidence: PMID 1592113
   KEGG R01135; MetaNetX MNXR95495

35. MAR04412, EC 4.3.2.2
   AMP + fumarate <-> adenylosuccinate  (cytosol)
   Genes: TNRC6B or ADSL
   Evidence: PMID 1872474
   KEGG R01083; MetaNetX MNXR95493

36. MAR04417, EC 3.1.3.5
   H2O + IMP -> inosine + Pi  (cytosol)
   Genes: ACP3 or NT5C2 or NT5C1A or NT5C3A or NT5C or NT5E or NT5C3B or RBAK or NT5C1B or NT5M or NT5C1B-RDH14
   Evidence: PMID 11690631, 7999131
   Rhea 27719, 27718; KEGG R01126; MetaNetX MNXR102030 Closed in the default model.

37. Insosine Kinase
   ATP + inosine -> ADP + H+ + IMP  (cytosol)
   Rhea 21141, 21140; MetaNetX MNXR100845 Closed in the default model.

38. MAR04603, EC 2.4.2.1, 2.4.2.4
   2-deoxy-D-ribose-1-phosphate + guanine <-> deoxyguanosine + Pi  (cytosol)
   Genes: TYMP or PNP
   Evidence: PMID 2301, 37803
   KEGG R01969; MetaNetX MNXR103346

39. MAR04600, EC 2.7.1.113
   ATP + deoxyguanosine -> ADP + dGMP + H+  (cytosol)
   Genes: DGUOK
   Evidence: PMID 15748706
   KEGG R01967; MetaNetX MNXR97323

40. MAR04602, EC 3.1.3.5
   dGMP + H2O -> deoxyguanosine + Pi  (cytosol)
   Genes: ACP3 or NT5C2 or NT5C1A or NT5C3A or NT5C or NT5E or NT5C3B or RBAK or NT5C1B or NT5M or NT5C1B-RDH14
   Evidence: PMID 11690631, 17405878, 6284244, 7999131
   KEGG R01968; MetaNetX MNXR102038 Closed in the default model.

41. MAR05353, EC 2.7.4.8
   ADP + dGDP <-> ATP + dGMP  (cytosol)
   Genes: GUK1
   Evidence: PMID 164875, 211390, 3024975, 4307347, 5552394
   Rhea 12700, 12697; KEGG R02090; MetaNetX MNXR97320

42. MAR04085, EC 2.4.2.7
   AMP + PPi <-> adenine + PRPP  (cytosol)
   Genes: APRT
   Evidence: PMID 6778226, 692402
   Rhea 16612, 16609; KEGG R00190; MetaNetX MNXR95482

43. MAR04695, EC 2.4.2.1, 2.4.2.4
   2-deoxy-D-ribose-1-phosphate + adenine <-> deoxyadenosine + Pi  (cytosol)
   Genes: TYMP or PNP
   Evidence: PMID 2301, 37803
   KEGG R02557; MetaNetX MNXR103344

44. MAR04694, EC 3.5.4.4
   deoxyadenosine + H2O -> deoxyinosine + NH3  (cytosol)
   Genes: ADA2 or ADA
   Evidence: PMID 12381379, 4625871, 9388
   KEGG R02556; MetaNetX MNXR97076

45. MAR04709, EC 2.4.2.1, 2.4.2.4
   2-deoxy-D-ribose-1-phosphate + hypoxanthine <-> deoxyinosine + Pi  (cytosol)
   Genes: TYMP or PNP
   Evidence: PMID 2301, 37803
   KEGG R02748; MetaNetX MNXR103348

46. MAR09797
   adenine + H2O -> hypoxanthine + NH3  (cytosol)
   KEGG R01244 Closed in the default model.

47. MAR04520, EC 1.17.3.2
   H2O + hypoxanthine + O2 -> H2O2 + xanthine  (cytosol)
   Genes: XDH
   Evidence: PMID 11993848, 1643670, 3010873, 8343533
   KEGG R01769; MetaNetX MNXR105229 Closed in the default model.

48. MAR04406, EC 2.4.2.14
   glutamine + H2O + PRPP -> 5-phosphoribosylamine + glutamate + PPi  (cytosol)
   Genes: PPAT
   Evidence: PMID 447621, 8380692
   Rhea 14907, 14905; KEGG R01072; MetaNetX MNXR100287

49. MAR04799, EC 6.3.4.13
   5-phosphoribosylamine + ATP + glycine -> ADP + GAR + H+ + Pi  (cytosol)
   Genes: GART
   Evidence: PMID 8299947
   KEGG R04144; MetaNetX MNXR103139

50. Adenosine Kinase
   adenosine + GTP -> AMP + GDP + H+  (cytosol)
   Evidence: PMID 16816105, 17403938
   Rhea 52533, 52532; MetaNetX MNXR95457 Closed in the default model.

51. Adenosine Kinase
   adenosine + dGTP -> AMP + dGDP + H+  (cytosol)
   Evidence: PMID 16816105, 17403938
   Rhea 52537, 52536; MetaNetX MNXR95458 Closed in the default model.

52. MAR04573, EC 2.7.1.40
   dGDP + H+ + PEP -> dGTP + pyruvate  (cytosol)
   Genes: PKM or PKLR
   Evidence: PMID 1009117, 7154942
   Rhea 30793, 30791; KEGG R01858; MetaNetX MNXR95613

53. MAR04570, EC 2.7.4.6
   ADP + dGTP -> ATP + dGDP  (cytosol)
   Genes: NME1-NME2 or NME3 or NME4 or NME5 or NME7 or NME6 or NME1 or NME2
   Evidence: PMID 11768308, 2546816, 2832402
   Rhea 27693, 27690; KEGG R01857; MetaNetX MNXR96118 Closed in the default model.

54. MAR04081, EC 3.1.3.5
   AMP + H2O -> adenosine + Pi  (extracellular)
   Genes: ACP3 or NT5C2 or NT5C1A or NT5C3A or NT5C or NT5E or NT5C3B or RBAK or NT5C1B or NT5M or NT5C1B-RDH14
   Evidence: PMID 1550832
   Rhea 29376, 29375; KEGG R00183; MetaNetX MNXR102037 Closed in the default model.

55. MAR04482, EC 3.5.4.4
   adenosine + H2O -> inosine + NH3  (extracellular)
   Genes: ADA2 or ADA
   Evidence: PMID 15016824
   KEGG R01560; MetaNetX MNXR95432

56. MAR04082, EC 3.1.3.5
   AMP + H2O -> adenosine + Pi  (mitochondria)
   Genes: ACP3 or NT5C2 or NT5C1A or NT5C3A or NT5C or NT5E or NT5C3B or RBAK or NT5C1B or NT5M or NT5C1B-RDH14
   Evidence: PMID 1550832
   Rhea 29376, 29375; KEGG R00183; MetaNetX MNXR102037 Closed in the default model.

57. MAR04022, EC 4.6.1.1, 4.6.1.2
   GTP -> cGMP + PPi  (cytosol)
   Genes: (GUCY1B1 and GUCY1A1) or GUCY2C or ADCY2 or GUCY2F or ADCY7 or ADCY4 or GUCY2D or ADCY3 or ADCY10 or GUCY1A2 or ADCY8 or NPR2 or ADCY9 or ADCY1 or NPR1 or ADCY5 or ADCY6
   Evidence: PMID 11952099
   KEGG R00434; MetaNetX MNXR100463

58. MAR04048, EC 3.1.4.17, 3.1.4.35
   cGMP + H2O -> GMP + H+  (cytosol)
   Genes: PDE4A or PDE8A or PDE6C or PDE4C or PDE10A or PDE8B or PDE4D or PDE1A or PDE1B or PDE11A or PDE6A or PDE6B or IL18BP or PDE5A or PDE6H or PDE3B or PDE1C or PDE6D or PDE9A or PDE7B or PDE3A or PDE4B or PDE6G or PDE2A or PDE7A
   Evidence: PMID 14604994
   KEGG R01234; MetaNetX MNXR100078 Closed in the default model.

59. MAR04080, EC 3.5.4.17, 3.5.4.6
   AMP + H2O -> IMP + NH3  (cytosol)
   Genes: AMPD2 or AMPD1 or AMPD3
   Evidence: PMID 12482028, 7034783
   KEGG R00181; MetaNetX MNXR95824 Closed in the default model.

60. MAR04086, EC 2.4.2.7
   AMP + PPi <-> adenine + PRPP  (extracellular)
   Genes: APRT
   Evidence: PMID 6778226, 692402
   Rhea 16612, 16609; KEGG R00190; MetaNetX MNXR95482

61. MAR04134, EC 3.6.1.5, 3.6.1.6, 3.6.1.42
   GDP + H2O -> GMP + H+ + Pi  (extracellular)
   Genes: ENTPD2 or ENTPD1 or ENTPD3 or CANT1 or ENTPD5 or ENTPD8 or ENTPD4 or ENTPD6
   Evidence: PMID 8529670
   Rhea 22157, 22156; KEGG R00328; MetaNetX MNXR101928

62. MAR04450, EC 3.1.3.5
   GMP + H2O -> guanosine + Pi  (extracellular)
   Genes: ACP3 or NT5C2 or NT5C1A or NT5C3A or NT5C or NT5E or NT5C3B or RBAK or NT5C1B or NT5M or NT5C1B-RDH14
   Evidence: PMID 10899995
   Rhea 27715, 27714; KEGG R01227; MetaNetX MNXR100381

63. MAR04135, EC 2.7.4.8
   ADP + GDP <-> ATP + GMP  (mitochondria)
   Genes: GUK1
   Evidence: PMID 8663313
   Rhea 20783, 20780; KEGG R00332; MetaNetX MNXR100144

64. MAR04451, EC 2.7.1.73
   ADP + GMP + H+ -> ATP + guanosine  (mitochondria)
   Rhea 27712, 27710; KEGG R01228; MetaNetX MNXR100432

65. MAR04168, EC 3.6.1.19, 3.6.1.8
   GTP + H2O -> GMP + H+ + PPi  (cytosol)
   Genes: ITPA
   Evidence: PMID 11278832, 4310599
   Rhea 29392, 29391; KEGG R00426; MetaNetX MNXR102052

66. MAR04171, EC 2.7.1.40
   GDP + H+ + PEP -> GTP + pyruvate  (cytosol)
   Genes: PKM or PKLR
   Evidence: PMID 1009117, 7154942
   Rhea 30297, 30295; KEGG R00430; MetaNetX MNXR100460

67. MAR04290, EC 3.6.1.5
   H2O + ITP -> H+ + IDP + Pi  (extracellular)
   Genes: ENTPD1 or ENTPD3 or ENTPD8
   Evidence: PMID 15652174, 16752921, 17095758
   Rhea 28331, 28330; KEGG R00719; MetaNetX MNXR100892 Closed in the default model.

68. MAR04486, EC 2.7.1.1
   glucose + ITP -> glucose-6-phosphate + H+ + IDP  (cytosol)
   Genes: HKDC1 or HK1 or HK2 or HK3
   Evidence: PMID 16906315, 7061426, 7150652, 8717435
   KEGG R00725; MetaNetX MNXR105324 Closed in the default model.

69. MAR04291, EC 2.7.4.6
   ADP + ITP <-> ATP + IDP  (cytosol)
   Genes: NME1-NME2 or NME3 or NME4 or NME5 or NME7 or NME6 or NME1 or NME2
   Evidence: PMID 11768308
   Rhea 30350, 30347; KEGG R00722; MetaNetX MNXR101941

70. MAR04488, EC 2.7.1.1
   fructose + ITP -> fructose-6-phosphate + H+ + IDP  (cytosol)
   Genes: HKDC1 or HK1 or HK2 or HK3
   Evidence: PMID 16906315, 7061426, 7150652, 8717435
   KEGG R00876; MetaNetX MNXR105326 Closed in the default model.

71. MAR04492, EC 2.7.1.1
   ITP + mannose -> H+ + IDP + mannose-6-phosphate  (cytosol)
   Genes: HKDC1 or HK1 or HK2 or HK3
   Evidence: PMID 16906315, 7061426, 7150652, 8717435
   KEGG R01327; MetaNetX MNXR105328 Closed in the default model.

72. MAR04495, EC 2.7.1.1
   glucosamine + ITP -> glucosamine-6-phosphate + H+ + IDP  (cytosol)
   Genes: HKDC1 or HK1 or HK2 or HK3
   Evidence: PMID 16906315, 7061426, 7150652, 8717435
   KEGG R01964; MetaNetX MNXR105330 Closed in the default model.

73. MAR04611, EC 1.17.4.1
   ATP + thioredoxin -> dATP + H2O + oxidized thioredoxin  (cytosol)
   Genes: (RRM2B and TXN2 and RRM1 and RRM2) or (RRM2B and TXN and RRM1 and RRM2)
   Evidence: PMID 6121703, 8074691
   KEGG R02014; MetaNetX MNXR104060, MNXR104070

74. MAR04487, EC 2.7.1.1
   dATP + glucose -> dADP + glucose-6-phosphate + H+  (cytosol)
   Genes: HKDC1 or HK1 or HK2 or HK3
   Evidence: PMID 16906315, 7061426, 7150652, 8717435
   KEGG R01139; MetaNetX MNXR105325 Closed in the default model.

75. MAR04421, EC 2.7.1.40
   dADP + H+ + PEP -> dATP + pyruvate  (cytosol)
   Genes: PKM or PKLR
   Evidence: PMID 1009117, 7154942
   Rhea 30729, 30727; KEGG R01138; MetaNetX MNXR97145

76. MAR04489, EC 2.7.1.1
   dATP + fructose -> dADP + fructose-6-phosphate + H+  (cytosol)
   Genes: HKDC1 or HK1 or HK2 or HK3
   Evidence: PMID 16906315, 7061426, 7150652, 8717435
   KEGG R01140; MetaNetX MNXR105327 Closed in the default model.

77. MAR04480, EC 2.7.4.11, 2.7.4.3
   ADP + dADP <-> ATP + dAMP  (cytosol)
   Genes: AK2 or ACADVL or AK6 or ACOX3 or AK1 or ACADM or AK7 or AK3 or ACAD8 or AK5 or AK9 or AK4 or AK8 or ACAD9
   Evidence: PMID 11768308
   Rhea 23103, 23100; KEGG R01547; MetaNetX MNXR96117

78. MAR04632, EC 3.1.3.5
   dAMP + H2O -> deoxyadenosine + Pi  (cytosol)
   Genes: ACP3 or NT5C2 or NT5C1A or NT5C3A or NT5C or NT5E or NT5C3B or RBAK or NT5C1B or NT5M or NT5C1B-RDH14
   Evidence: PMID 11690631, 17405878, 6284244, 7999131
   KEGG R02088; MetaNetX MNXR102036 Closed in the default model.

79. MAR04493, EC 2.7.1.1
   dATP + mannose -> dADP + H+ + mannose-6-phosphate  (cytosol)
   Genes: HKDC1 or HK1 or HK2 or HK3
   Evidence: PMID 16906315, 7061426, 7150652, 8717435
   KEGG R01330; MetaNetX MNXR105329 Closed in the default model.

80. MAR04496, EC 2.7.1.1
   dATP + glucosamine -> dADP + glucosamine-6-phosphate + H+  (cytosol)
   Genes: HKDC1 or HK1 or HK2 or HK3
   Evidence: PMID 16906315, 7061426, 7150652, 8717435
   KEGG R01965; MetaNetX MNXR105331

81. MAR04044, EC 2.7.4.6
   ADP + dATP -> ATP + dADP  (cytosol)
   Genes: NME1-NME2 or NME3 or NME4 or NME5 or NME7 or NME6 or NME1 or NME2
   Evidence: PMID 11768308
   Rhea 27677, 27674; KEGG R01137; MetaNetX MNXR101940 Closed in the default model.

82. MAR04612, EC 1.17.4.1
   ADP + thioredoxin -> dADP + H2O + oxidized thioredoxin  (cytosol)
   Genes: (RRM2B and TXN2 and RRM1 and RRM2) or (RRM2B and TXN and RRM1 and RRM2)
   Evidence: PMID 6121703, 8074691
   KEGG R02017; MetaNetX MNXR104060

83. MAR04614, EC 1.17.4.1
   GTP + thioredoxin -> dGTP + H2O + oxidized thioredoxin  (cytosol)
   Genes: (RRM2B and TXN2 and RRM1 and RRM2) or (RRM2B and TXN and RRM1 and RRM2)
   Evidence: PMID 6121703, 8074691
   KEGG R02020; MetaNetX MNXR104060, MNXR104073

84. MAR04615, EC 1.17.4.1
   GDP + thioredoxin -> dGDP + H2O + oxidized thioredoxin  (cytosol)
   Genes: (RRM2B and TXN2 and RRM1 and RRM2) or (RRM2B and TXN and RRM1 and RRM2)
   Evidence: PMID 6121703, 8074691
   KEGG R02019; MetaNetX MNXR104060, MNXR104062

85. MAR04617, EC 1.17.4.1
   CTP + thioredoxin -> dCTP + H2O + oxidized thioredoxin  (cytosol)
   Genes: (RRM2B and TXN2 and RRM1 and RRM2) or (RRM2B and TXN and RRM1 and RRM2)
   Evidence: PMID 6121703, 8074691
   KEGG R02022; MetaNetX MNXR104060, MNXR104076

86. MAR04618, EC 1.17.4.1
   thioredoxin + UTP -> dUTP + H2O + oxidized thioredoxin  (cytosol)
   Genes: (RRM2B and TXN2 and RRM1 and RRM2) or (RRM2B and TXN and RRM1 and RRM2)
   Evidence: PMID 6121703, 8074691
   KEGG R02023; MetaNetX MNXR104060, MNXR104079

87. MAR04619, EC 1.17.4.1
   CDP + thioredoxin -> dCDP + H2O + oxidized thioredoxin  (cytosol)
   Genes: (RRM2B and TXN2 and RRM1 and RRM2) or (RRM2B and TXN and RRM1 and RRM2)
   Evidence: PMID 6121703, 8074691
   KEGG R02024; MetaNetX MNXR104060, MNXR104064

88. MAR04621, EC 1.17.4.1
   thioredoxin + UDP -> dUDP + H2O + oxidized thioredoxin  (cytosol)
   Genes: (RRM2B and TXN2 and RRM1 and RRM2) or (RRM2B and TXN and RRM1 and RRM2)
   Evidence: PMID 6121703, 8074691
   KEGG R02018; MetaNetX MNXR104060, MNXR104066

89. MAR04804, EC 4.1.1.21
   5-phosphoribosyl-4-carboxy-5-aminoimidazole + H+ <-> AIR + CO2  (cytosol)
   Genes: PAICS
   Evidence: PMID 4772278
   KEGG R04209; MetaNetX MNXR108735, MNXR95646

90. MAR04808, EC 6.3.5.3
   ATP + glutamine + H2O + N-formyl-GAR -> 5-phosphoribosylformylglycinamidine + ADP + glutamate + H+ + Pi  (cytosol)
   Genes: PFAS
   Evidence: PMID 6722784
   KEGG R04463; MetaNetX MNXR103165, MNXR108904

91. MAR04802, EC 6.3.3.1
   5-phosphoribosylformylglycinamidine + ATP -> ADP + AIR + 2 H+ + Pi  (cytosol)
   Genes: GART
   Evidence: PMID 4084560
   KEGG R04208; MetaNetX MNXR103157, MNXR108734

92. MAR04810, EC 6.3.2.6
   5-phosphoribosyl-4-carboxy-5-aminoimidazole + aspartate + ATP -> ADP + H+ + Pi + SAICAR  (cytosol)
   Genes: PAICS
   Evidence: PMID 17224163
   KEGG R04591; MetaNetX MNXR103158, MNXR108987

93. MAR04812, EC 4.3.2.2
   AICAR + fumarate <-> SAICAR  (cytosol)
   Genes: TNRC6B or ADSL
   Evidence: PMID 1872474
   KEGG R04559; MetaNetX MNXR108966, MNXR95494

94. MAR04814, EC 2.1.2.3
   10-formyl-THF + AICAR <-> FAICAR + THF  (cytosol)
   Genes: ATIC
   Evidence: PMID 11381136
   KEGG R04560; MetaNetX MNXR95639

95. MAR05301, EC 2.7.1.48
   GTP + uridine -> GDP + H+ + UMP  (cytosol)
   Genes: UCK1 or UCK2 or UCKL1
   Rhea 27651, 27650; KEGG R00968; MetaNetX MNXR105163 Closed in the default model.

96. MAR06603, EC 1.11.1.7
   H2O2 + urate -> alloxan + 2 H+ + urea  (extracellular)
   Genes: PRDX6 or EPX or PXDN or PXDNL or LPO
   Evidence: PMID 10600166
   MetaNetX MNXR103755 Closed in the default model.

97. MAR07144, EC 3.6.1.13, 3.6.1.53
   ADP-ribose + H2O -> AMP + 2 H+ + ribose-5-phosphate  (cytosol)
   Genes: TRPM2 or NUDT5 or ADPRM or NUDT9
   KEGG R01054; MetaNetX MNXR106807, MNXR95480 Closed in the default model.

98. MAR08755, EC 1.17.3.2
   H2O + hypoxanthine + O2 -> H2O2 + xanthine  (peroxisome)
   Genes: XDH
   KEGG R01769; MetaNetX MNXR105229 Closed in the default model.

99. MAR04648, EC 1.17.1.4
   H2O + NAD+ + xanthine -> H+ + NADH + urate  (peroxisome)
   Genes: XDH
   Evidence: PMID 11246119, 12632927
   Rhea 16670, 16669; KEGG R02103; MetaNetX MNXR105225 Closed in the default model.

100. MAR04650, EC 1.17.3.2
   H2O + O2 + xanthine -> H2O2 + urate  (peroxisome)
   Genes: XDH
   Evidence: PMID 16087479, 1643670, 16756494, 18600557, 8343533
   Rhea 21133, 21132; KEGG R02107; MetaNetX MNXR105228 Closed in the default model.

101. MAR04016, EC 2.7.4.6
   ADP + GTP -> ATP + GDP  (cytosol)
   Genes: NME1-NME2 or NME3 or NME4 or NME5 or NME7 or NME6 or NME1 or NME2
   Evidence: PMID 11768308
   Rhea 27689, 27686; KEGG R00330; MetaNetX MNXR96119 Closed in the default model.

102. MAR04018, EC 2.7.4.6
   ADP + GTP -> ATP + GDP  (mitochondria)
   Genes: NME1-NME2 or NME3 or NME4 or NME5 or NME7 or NME6 or NME1 or NME2
   Evidence: PMID 11768308
   Rhea 27689, 27686; KEGG R00330; MetaNetX MNXR96119 Closed in the default model.

103. MAR04420, EC 2.7.4.6
   ADP + dATP -> ATP + dADP  (mitochondria)
   Genes: NME1-NME2 or NME3 or NME4 or NME5 or NME7 or NME6 or NME1 or NME2
   Evidence: PMID 11768308
   Rhea 27676, 27674; KEGG R01137; MetaNetX MNXR101940 Closed in the default model.

104. MAR04572, EC 2.7.4.6
   ADP + dGTP -> ATP + dGDP  (mitochondria)
   Genes: NME1-NME2 or NME3 or NME4 or NME5 or NME7 or NME6 or NME1 or NME2
   Evidence: PMID 11768308, 2546816, 2832402
   Rhea 27692, 27690; KEGG R01857; MetaNetX MNXR96118

Genes: ENTPD2, ENTPD1, ENTPD3, CANT1, ENTPD5, ENTPD8, ENTPD4, ENTPD6, GUCY1B1, GUCY1A1, GUCY2C, ADCY2, GUCY2F, ADCY7, ADCY4, GUCY2D, ADCY3, ADCY10, GUCY1A2, ADCY8, NPR2, ADCY9, ADCY1, NPR1, ADCY5, ADCY6, AK2, AK6, AK1, AK7, AK3, AK5, AK9, AK4, AK8, TAF9, ACP3, NT5C2, NT5C1A, NT5C3A, NT5C, NT5E, NT5C3B, RBAK, NT5C1B, NT5M, NT5C1B-RDH14, ADK, DCK, PDE4A, PDE8A, PDE6C, PDE4C, PDE10A, PDE8B, PDE4D, PDE1A, PDE1B, PDE11A, PDE6A, PDE6B, IL18BP, PDE5A, PDE6H, PDE3B, PDE1C, PDE6D, PDE9A, PDE7B, PDE3A, PDE4B, PDE6G, PDE2A, PDE7A, GUK1, ATIC, IMPDH1, IMPDH2, ADSS2, ADSS1, GMPS, AMPD2, AMPD1, AMPD3, APRT, ITPA, PKM, PKLR, PPAT, TNRC6B, ADSL, HPRT1, GMPR2, GMPR, ACADVL, ACOX3, ACADM, ACAD8, ACAD9, ADA2, ADA, HKDC1, HK1, HK2, HK3, GDA, XDH, PNP, DGUOK, TYMP, RRM2B, TXN2, RRM1, RRM2, TXN, GART, PAICS, PFAS, UCK1, UCK2, UCKL1, PRDX6, EPX, PXDN, PXDNL, LPO, TRPM2, NUDT5, ADPRM, NUDT9, NME1-NME2, NME3, NME4, NME5, NME7, NME6, NME1, NME2

Subsystem: Purine metabolism